One subsystem of Path2Models BMID000000140422, a genome-scale metabolic model of Frateuria aurantia (strain ATCC 33424 / DSM 6220 / NBRC 3245 / NCIMB 13370): 9 reactions and 10 genes.
The model assigns no subsystems; reactions are grouped by the KEGG pathway of their KEGG reaction, so a group may be only a fragment of its pathway. Arrows are two-way because the pipeline did not curate directions.

- D-xylulose 5-phosphate(2-) ⇌ D-ribulose 5-phosphate(2-) in the intracellular. D-Ribulose-5-phosphate 3-epimerase (EC 5.1.3.1), encoded by Fraau_2670. KEGG R01529.
- H(+) + D-xylulose 5-phosphate(2-) + ADP ⇌ ATP + D-Xylulose in the intracellular. ATP:D-xylulose 5-phosphotransferase (EC 2.7.1.17), encoded by Fraau_0022 or Fraau_0352. KEGG R01639.
- H(+) + diphosphate(3-) + UDP-D-glucose(2-) ⇌ H(+) + UTP (3-) + alpha-D-glucose 1-phosphate(2-) in the intracellular. UTP:alpha-D-glucose-1-phosphate uridylyltransferase (EC 2.7.7.9), encoded by Fraau_2033. KEGG R00289.
- H2O + 2-dehydro-3-deoxy-D-gluconate ⇌ D-altronate in the intracellular. D-altronate hydro-lyase (2-dehydro-3-deoxy-D-gluconate-forming) (EC 4.2.1.7), encoded by Fraau_0314. KEGG R01540.
- H2O + NADP(+) + 2,5-dioxopentanoate ⇌ 2 H(+) + 2-oxoglutarate + NADPH in the intracellular. 2,5-dioxopentanoate:NADP+ 5-oxidoreductase (EC 1.2.1.-, 1.2.1.26, 1.2.1.3), encoded by Fraau_1089 or Fraau_1946. KEGG R00264.
- H2O + Pectate ⇌ alpha-D-galacturonate + Pectate in the intracellular. Poly(1,4-alpha-D-galacturonate) galacturonohydrolase (EC 3.2.1.15, 3.2.1.67), encoded by Fraau_1110. KEGG R01982, R04320.
- H2O + Pectate ⇌ alpha-D,alpha-D-digalacturonate + Pectate in the intracellular. Poly(1,4-alpha-D-galacturonate) glycanohydrolase (EC 3.2.1.15), encoded by Fraau_1110. KEGG R02360, R06239.
- H2O + UDP-D-glucose(2-) + 2 NAD(+) ⇌ 3 H(+) + 2 NADH(2-) + UDP-alpha-D-glucuronate(3-) in the intracellular. UDP-glucose:NAD+ 6-oxidoreductase (EC 1.1.1.22), encoded by Fraau_2507. KEGG R00286.
- H(+) + NADH(2-) + D-fructuronate ⇌ D-mannonate + NAD(+) in the intracellular. D-Mannonate:NAD+ 5-oxidoreductase (EC 1.1.1.57), encoded by Fraau_2681. KEGG R02454.

Genes: Fraau_2670, Fraau_1110, Fraau_0022, Fraau_0352, Fraau_2033, Fraau_2507, Fraau_2681, Fraau_0314, Fraau_1089, Fraau_1946

Subsystem: Pentose and glucuronate interconversions